One subsystem of AGORA2 Staphylococcus aureus M0831, a genome-scale metabolic model of Staphylococcus aureus M0831, version 2.01: 22 reactions and 23 genes.

1. aspartate kinase, irreversible
   L-aspartate + ATP -> 4-Phospho-L-aspartate + ADP  (cytosol)
   Genes: 1213728.3.842.peg or 1213728.3.906.peg

2. aspartate-semialdehyde dehydrogenase, EC 1.2.1.11
   L-Aspartate 4-semialdehyde + NADP+ + phosphate <-> 4-Phospho-L-aspartate + H+ + NADPH  (cytosol)
   Genes: 1213728.3.907_2.peg
   MetaNetX MNXR832

3. choline dehydrogenase, EC 1.1.1.-, 1.1.1.1
   Choline + NAD+ -> betaine aldehyde + H+ + NADH  (cytosol)
   Genes: B464_RS15230
   Rhea 33054; KEGG R08557; MetaNetX MNXR96697

4. betaine-aldehyde dehydrogenase, EC 1.2.1.8
   betaine aldehyde + H2O + NAD+ -> glycine betaine + 2 H+ + NADH  (cytosol)
   Genes: B464_RS15235
   Rhea 15308; KEGG R02565; MetaNetX MNXR96237

5. betaine-aldehyde dehydrogenase, EC 1.2.1.8
   betaine aldehyde + H2O + NADP+ -> glycine betaine + 2 H+ + NADPH  (cytosol)
   Genes: B464_RS15235
   Rhea 30070; KEGG R02566; MetaNetX MNXR96238

6. glycerate dehydrogenase, EC 1.1.1.29
   H+ + 3-hydroxypyruvate + NADH <-> D-glycerate + NAD+  (cytosol)
   Genes: B464_RS05265 or B464_RS13545
   MetaNetX MNXR2769

7. Glycerate dehydrogenase (NADP), EC 1.1.1.79, 1.1.1.81
   H+ + 3-hydroxypyruvate + NADPH <-> D-glycerate + NADP+  (cytosol)
   Genes: B464_RS05265 or B464_RS13545
   MetaNetX MNXR3016

8. homoserine dehydrogenase (NADH), EC 1.1.1.3
   L-homoserine + NAD+ <-> L-Aspartate 4-semialdehyde + H+ + NADH  (cytosol)
   Genes: 1213728.3.843.peg
   MetaNetX MNXR3044

9. homoserine dehydrogenase (NADPH), EC 1.1.1.3
   L-homoserine + NADP+ <-> L-Aspartate 4-semialdehyde + H+ + NADPH  (cytosol)
   Genes: 1213728.3.843.peg
   MetaNetX MNXR3045

10. homoserine kinase, EC 2.7.1.39
   ATP + L-homoserine -> ADP + H+ + O-phosphonato-L-homoserine(2-)  (cytosol)
   Genes: 1213728.3.845_6.peg
   Rhea 13988; KEGG R01771; MetaNetX MNXR100737

11. Threonine Synthase, EC 4.2.3.1
   H2O + O-phosphonato-L-homoserine(2-) -> phosphate + L-threonine  (cytosol)
   Genes: 1213728.3.844.peg
   KEGG R01466; MetaNetX MNXR104846

12. Threonine aldolase
   L-threonine -> Acetaldehyde + Glycine  (cytosol)
   Genes: 1213728.3.831.peg

13. glycine-cleavage complex, EC 1.4.4.2
   Glycine + H+ + Lipoylprotein -> S-Aminomethyldihydrolipoylprotein + CO2  (cytosol)
   Genes: B464_RS09245 or B464_RS09250
   MetaNetX MNXR55549

14. glycine cleavage complex, EC 2.1.2.10
   S-Aminomethyldihydrolipoylprotein + 5,6,7,8-Tetrahydrofolate -> Dihydrolipolprotein + 5,10-Methylenetetrahydrofolate + Ammonium  (cytosol)
   Genes: B464_RS04980 and B464_RS09255
   MetaNetX MNXR82977

15. glycine-cleavage complex, EC 1.8.1.4
   Dihydrolipolprotein + NAD+ -> H+ + Lipoylprotein + NADH  (cytosol)
   Genes: (unknown gene and B464_RS04980) or (B464_RS04980 and B464_RS09250 and B464_RS09245)
   MetaNetX MNXR2572

16. Glycine Hydroxymethyltransferase, Reversible, EC 2.1.2.1
   L-serine + 5,6,7,8-Tetrahydrofolate <-> Glycine + H2O + 5,10-Methylenetetrahydrofolate  (cytosol)
   Genes: 1213728.3.1685.peg
   Rhea 15484; KEGG R00945; MetaNetX MNXR100142

17. glycine C-acetyltransferase irreversible
   Acetyl-CoA + Glycine -> L-2-amino-3-oxobutanoic acid + CoA  (cytosol)
   Genes: 1213728.3.35_4.peg

18. L-threonine dehydrogenase, EC 1.1.1.103
   NAD+ + L-threonine -> L-2-amino-3-oxobutanoic acid + H+ + NADH  (cytosol)
   Genes: 1213728.3.38.peg
   MetaNetX MNXR69968

19. L-Threonine Deaminase, EC 4.3.1.19
   L-threonine -> 2-Oxobutanoate + Ammonium  (cytosol)
   Genes: 1213728.3.1632_3.peg or 1213728.3.954_2.peg
   KEGG R00996; MetaNetX MNXR104714

20. 3-Phospho-D-glycerateNAD+ 2-oxidoreductase, EC 1.1.1.95
   3-Phospho-D-glycerate + NAD+ <-> 3-phosphonatooxypyruvate(3-) + H+ + NADH  (cytosol)
   Genes: 1213728.3.1299.peg
   MetaNetX MNXR4184

21. Phosphoserine Transaminase, EC 2.6.1.52
   3-phosphonatooxypyruvate(3-) + L-glutamate -> 2-Oxoglutarate + O-Phospho-L-serine  (cytosol)
   Genes: 1213728.3.1298_3.peg
   Rhea 14332; KEGG R04173; MetaNetX MNXR103225

22. Phosphoserine Phosphatase (L-Serine), EC 3.1.3.3
   H2O + O-Phospho-L-serine -> phosphate + L-serine  (cytosol)
   Genes: 1213728.3.1300_4.peg
   Rhea 21211; KEGG R00582; MetaNetX MNXR103260

Genes: 1213728.3.907_2.peg, 1213728.3.842.peg, 1213728.3.906.peg, B464_RS15235, B464_RS15230, B464_RS09245, B464_RS09250, B464_RS04980, B464_RS09255, 1213728.3.1685.peg, 1213728.3.35_4.peg, B464_RS05265, B464_RS13545, 1213728.3.843.peg, 1213728.3.845_6.peg, 1213728.3.1299.peg, 1213728.3.1298_3.peg, 1213728.3.1300_4.peg, 1213728.3.831.peg, 1213728.3.38.peg, 1213728.3.1632_3.peg, 1213728.3.954_2.peg, 1213728.3.844.peg

Subsystem: Glycine, serine, alanine, and threonine metabolism